One subsystem of 242619.8 (emmamglass/PATHGENN), a genome-scale metabolic model of Porphyromonas gingivalis W83: 8 reactions and 9 genes.
The model file names no subsystems; reactions are grouped by the subsystem or pathway that their identifiers have in BiGG, VMH, KEGG or MetaCyc, so a group may be only a fragment of its pathway.
Gene identifiers with a prefix, such as pgi:PG_2217, appear to be sequence matches in KEGG and can belong to other species.

1. 1-Deoxy-D-Xylulose-5-Phosphate Synthase, EC 2.2.1.7
   Pyruvate + H+ + Glyceraldehyde3-phosphate => CO2 + 1-deoxy-D-xylulose5-phosphate  (cytosol)
   Genes: pgi:PG_2217

2. Hydroxymethylpyrimidine Kinase (Phosphorylating), EC 2.7.1.49
   Toxopyrimidine + ATP <=> ADP + H+ + 4-Amino-5-phosphomethyl-2-methylpyrimidine  (cytosol)
   Genes: peo:AS203_08770 or pgi:PG_2109

3. Hydroxymethylpyrimidine Phosphokinase, EC 2.7.4.7
   4-Amino-5-phosphomethyl-2-methylpyrimidine + ATP <=> 4-Amino-2-methyl-5-diphosphomethylpyrimidine + ADP  (cytosol)
   Genes: peo:AS203_08770 or pgi:PG_2109

4. Tmp-Ppase, EC 2.5.1.3
   4-Methyl-5--2-phosphoethyl-thiazole + H+ + 4-Amino-2-methyl-5-diphosphomethylpyrimidine <=> PPi + Thiamine phosphate  (cytosol)
   Genes: pgi:PG_2109

5. Rxnqt-4191.D, EC 3.1.3.-, 3.1.3.100, 3.1.3.2
   Thiamine phosphate + H2O => Thiamin + Phosphate + H+  (cytosol)
   Genes: pgi:PG_1900 or llm:llmg_1854 or pgi:PG_0890 or psuu:Psuf_007680

6. Thiamine Pyrophosphokinase, EC 2.7.6.2
   ATP + Thiamin <=> AMP + TPP + H+  (cytosol)
   Genes: pgi:PG_1897

7. Thiamin Diphosphate Phosphohydrolase, EC 3.6.1.15
   TPP + H2O <=> Phosphate + H+ + Thiamine phosphate  (cytosol)
   Genes: pgi:PG_1900 or psuu:Psuf_007680

8. ATP:thiamin-phosphate phosphotransferase, EC 2.7.4.16
   ATP + Thiamine phosphate => ADP + TPP  (cytosol)
   Genes: pgi:PG_0637

Subsystem: Thiamine metabolism